Drug metabolism - other enzymes in an organism or community that the file does not name
Subsystem of iNS937 (AdrianoSilva19/Lipid_GEM), a genome-scale metabolic model of an organism or community that the file does not name. It holds 7 reactions and 7 genes.

- 6-Mercaptopurine + 5-Phospho-alpha-D-ribose 1-diphosphate => 6-Thioinosine-5'-monophosphate + Diphosphate in the cytoplasm. 6-mercaptopurine phosphoribosyltransferase (EC 2.4.2.8), encoded by evm.model.NODE_11475_length_219056_cov_29.175604.55.
- 6-Thioinosine-5'-monophosphate + H2O + NAD+ => 6-Thioxanthine 5'-monophosphate + H+ + NADH in the cytoplasm. 6-thioinosine 5'-monophosphate:NAD oxidoreductase (EC 1.1.1.205), encoded by evm.model.NODE_1293_length_138555_cov_23.791967.26.
- 6-Thioxanthine 5'-monophosphate + ATP + L-Glutamine + H2O => 6-Thioguanosine monophosphate + AMP + L-Glutamate + 2 H+ + Diphosphate in the cytoplasm. 6-thioxanthine 5'-monophosphate:L-glutamine amido-ligase (EC 6.3.5.2), encoded by NSV4U001918.m.17516.
- 5-Phospho-alpha-D-ribose 1-diphosphate + Thioguanine => 6-Thioguanosine monophosphate + Diphosphate in the cytoplasm. thioguanine phosphoribosyltransferase (EC 2.4.2.8), encoded by evm.model.NODE_11475_length_219056_cov_29.175604.55.
- 5-Fluorouracil + 5-Phospho-alpha-D-ribose 1-diphosphate => 5-Fluorouridine monophosphate + H+ + Diphosphate in the cytoplasm. 5-fluorouracil phosphoribosyltransferase (EC 2.4.2.10), encoded by evm.model.NODE_4473_length_21500_cov_26.534931.3.
- Oxidized flavoprotein (cytochrome P-450) + H+ + NADPH <=> Reduced flavoprotein (cytochrome P-450) + NADP+ in the cytoplasm. cytochrome P-450 reductase, cytosol (EC 1.6.2.4), encoded by evm.model.NODE_7693_length_87213_cov_27.013094.8.
- Reduced flavoprotein (cytochrome P-450) + H+ + O2 + Tegafur => 5-Fluorouracil + Oxidized flavoprotein (cytochrome P-450) + H2O + Succinic aldehyde in the cytoplasm. tegafur monooxygenase, encoded by NSV4U000719.m.15302 or NSV4U002041.m.17742.

Genes: evm.model.NODE_4473_length_21500_cov_26.534931.3, evm.model.NODE_11475_length_219056_cov_29.175604.55, evm.model.NODE_1293_length_138555_cov_23.791967.26, NSV4U001918.m.17516, evm.model.NODE_7693_length_87213_cov_27.013094.8, NSV4U000719.m.15302, NSV4U002041.m.17742